B_wexlerae (DriesClose/Validation-PaRMMoSaHN): sphingosine and sphingosine-1-phosphate metabolism
Organism: an organism or community that the file does not name
64 reactions and 4 genes.

- H2O + NADP + 2,5-Dioxopentanoate <=> 2 H+ + 2-Oxoglutarate + NADPH in the cytosol. 2,5-dioxopentanoate:NADP+ 5-oxidoreductase (EC 1.2.1.3, 1.1.1.70), encoded by KMAKEL_18435. KEGG R00264; MetaNetX MNXR106443.
- H2O + NAD + Acetaldehyde => 2 H+ + NADH + Acetate in the cytosol. Acetaldehyde:NAD+ oxidoreductase (EC 1.2.1.3, 1.1.1.70), encoded by KMAKEL_18435. KEGG R00710; MetaNetX MNXR95749.
- 2 H+ + NADH + beta-Alanine <=> H2O + NAD + 3-Aminopropanal in the cytosol. 3-aminopropanal:NAD+ oxidoreductase (EC 1.2.1.3, 1.1.1.70), encoded by KMAKEL_18435. KEGG R00904; MetaNetX MNXR95748.
- ATP + CoA + Butyrate => PPi + H+ + AMP + Butyryl-CoA in the cytosol. Butanoate:CoA ligase (AMP-forming) (EC 6.2.1.2, 6.2.1.3), encoded by KMAKEL_13825. KEGG R01176; MetaNetX MNXR106852.
- H+ + NADPH + (2E)-Hexadecenoyl-CoA => NADP + Palmitoyl-CoA in the cytosol. hexadecanoyl-CoA:NADP+ trans-2-oxidoreductase (EC 1.3.1.38), encoded by KMAKEL_15475. KEGG R01278; MetaNetX MNXR95375.
- ATP + CoA + Palmitate => PPi + H+ + AMP + Palmitoyl-CoA in the cytosol. Palmitate:CoA ligase (AMP-forming) (EC 6.2.1.2, 6.2.1.3), encoded by KMAKEL_13825. KEGG R01280; MetaNetX MNXR99153.
- H2O + NAD + D-Glyceraldehyde => 2 H+ + NADH + Glycerate in the cytosol. D-Glyceraldehyde:NAD+ oxidoreductase (EC 1.2.1.3, 1.1.1.70), encoded by KMAKEL_18435. KEGG R01752; MetaNetX MNXR100310.
- H2O + NADP + 4-Aminobutanal => 2 H+ + NADPH + GABA in the cytosol. 4-Aminobutyraldehyde:NAD+ oxidoreductase (EC 1.2.1.3, 1.1.1.70), encoded by KMAKEL_18435. KEGG R01986; MetaNetX MNXR94991.
- H+ + NADPH + 2-trans-Hexadecenal => NADP + Hexadecanal in the cytosol. hexadecanal:NADP+ delta2-oxidoreductase (EC 1.3.1.27), encoded by KMAKEL_01105. KEGG R02463; MetaNetX MNXR107525.
- H2O + NAD + 4-Aminobutanal => 2 H+ + NADH + GABA in the cytosol. 4-aminobutanal:NAD+ 1-oxidoreductase (EC 1.2.1.3, 1.1.1.70), encoded by KMAKEL_18435. KEGG R02549; MetaNetX MNXR95191.
- H2O + NAD + Indoleacetaldehyde <=> 2 H+ + NADH + Indoleacetate in the cytosol. Indole-3-acetaldehyde:NAD+ oxidoreductase (EC 1.2.1.3, 1.1.1.70), encoded by KMAKEL_18435. KEGG R02678; MetaNetX MNXR95744.
- H2O + NAD + 2-Propyn-1-al <=> 2 H+ + NADH + Propynoate in the cytosol. 2-Propyn-1-al:NAD+ oxidoreductase (EC 1.2.1.3, 1.1.1.70), encoded by KMAKEL_18435. KEGG R02940; MetaNetX MNXR107839.
- 2 H2O + NAD + Glucurone => 3 H+ + NADH + D-Glucarate in the cytosol. D-Glucuronolactone:NAD+ oxidoreductase (EC 1.2.1.3, 1.1.1.70), encoded by KMAKEL_18435. KEGG R02957; MetaNetX MNXR95753.
- H2O + NAD + 4-Trimethylammoniobutanal <=> 2 H+ + NADH + gamma-butyrobetaine in the cytosol. 4-Trimethylammoniobutanal:NAD+ 1-oxidoreductase (EC 1.2.1.3, 1.1.1.70), encoded by KMAKEL_18435. KEGG R03283; MetaNetX MNXR108074.
- H2O + NAD + Protocatechuatealdehyde <=> 2 H+ + NADH + Homoprotocatechuate in the cytosol. 3,4-Dihydroxyphenylacetaldehyde:NAD+ oxidoreductase (EC 1.2.1.3, 1.1.1.70), encoded by KMAKEL_18435. KEGG R03300; MetaNetX MNXR94831.
- H+ + NADPH + (2E)-Octenoyl-CoA => NADP + Octanoyl-CoA in the cytosol. trans-Oct-2-enoyl-CoA reductase (EC 1.3.1.38), encoded by KMAKEL_15475. KEGG R03776; MetaNetX MNXR95371.
- H+ + NADPH + (2E)-Dodecenoyl-CoA => NADP + Lauroyl-CoA in the cytosol. trans-Dodec-2-enoyl-CoA reductase (EC 1.3.1.38), encoded by KMAKEL_15475. KEGG R03856; MetaNetX MNXR95373.
- H2O + NAD + 3-Oxo-2-methylpropanoate <=> 2 H+ + NADH + Methylmalonate in the cytosol. (S)-Methylmalonate semialdehyde:NAD+ oxidoreductase (EC 1.2.1.3, 1.1.1.70), encoded by KMAKEL_18435.
- H+ + NADPH + (2E)-Tetradecenoyl-CoA => NADP + Myristoyl-CoA in the cytosol. trans-Tetradec-2-enoyl-CoA reductase (EC 1.3.1.38), encoded by KMAKEL_15475. KEGG R03989; MetaNetX MNXR95374.
- H2O + NAD + Imidazole acetaldehyde <=> 2 H+ + NADH + 4-Imidazoleacetate in the cytosol. Imidazole acetaldehyde:NAD+ oxidoreductase (EC 1.2.1.3, 1.1.1.70), encoded by KMAKEL_18435. KEGG R04065; MetaNetX MNXR95745.
- H2O + NAD + 3alpha,7alpha-Dihydroxy-5beta-cholestan-26-al <=> 2 H+ + NADH + 3alpha,7alpha-Dihydroxy-5beta-cholestanate in the cytosol. 3alpha,7alpha-Dihydroxy-5beta-cholestan-26-al:NAD+ oxidoreductase (EC 1.2.1.3, 1.1.1.70), encoded by KMAKEL_18435. KEGG R04506; MetaNetX MNXR108934.
- H+ + NADPH + (2E)-Decenoyl-CoA => NADP + Decanoyl-CoA in the cytosol. trans-Dec-2-enoyl-CoA reductase (EC 1.3.1.38), encoded by KMAKEL_15475. KEGG R04753; MetaNetX MNXR109094.
- H2O + NAD + 3,4-Dihydroxymandelaldehyde <=> 2 H+ + NADH + Dihydroxymandelic acid in the cytosol. 3,4-Dihydroxymandelaldehyde:NAD+ oxidoreductase (EC 1.2.1.3, 1.1.1.70), encoded by KMAKEL_18435. KEGG R04882; MetaNetX MNXR109188.
- H2O + NAD + 3-Methoxy-4-hydroxyphenylglycolaldehyde <=> 2 H+ + NADH + Vanillylmandelic acid in the cytosol. 3-Methoxy-4-hydroxyphenylglycolaldehyde:NAD+ oxidoreductase (EC 1.2.1.3, 1.1.1.70), encoded by KMAKEL_18435. KEGG R04891; MetaNetX MNXR109196.
- H2O + NAD + 5-Hydroxyindoleacetaldehyde <=> 2 H+ + NADH + 5-Hydroxyindoleacetate in the cytosol. 5-Hydroxyindoleacetaldehyde:NAD+ oxidoreductase (EC 1.2.1.3, 1.1.1.70), encoded by KMAKEL_18435. KEGG R04903; MetaNetX MNXR109205.
- H2O + NAD + N4-Acetylaminobutanal <=> 2 H+ + NADH + 4-Acetamidobutanoate in the cytosol. N4-Acetylaminobutanal:NAD+ oxidoreductase (EC 1.2.1.3, 1.1.1.70), encoded by KMAKEL_18435. KEGG R05050; MetaNetX MNXR101805.
- H2O + NAD + 2-Chloroethanal <=> 2 H+ + NADH + Chloroacetic acid in the cytosol. Chloroacetaldehyde:NAD+ oxidoreductase (EC 1.2.1.3, 1.1.1.70), encoded by KMAKEL_18435. KEGG R05286; MetaNetX MNXR109457.
- H2O + NAD + Perillaldehyde <=> 2 H+ + NADH + Perillic acid in the cytosol. Aldehyde:NAD+ oxidoreductase (EC 1.2.1.3, 1.1.1.70), encoded by KMAKEL_18435. KEGG R06366; MetaNetX MNXR110183.
- H+ + NADPH + (2E)-Hexenoyl-CoA => NADP + Hexanoyl-CoA in the cytosol. trans-Hex-2-enoyl-CoA reductase (EC 1.3.1.38), encoded by KMAKEL_15475. KEGG R06985; MetaNetX MNXR110699.
- ATP + CoA + fa1 => PPi + AMP + fa1coa in the cytosol. FACOAL140(ISO) (EC 6.2.1.2, 6.2.1.3), encoded by KMAKEL_13825.
- ATP + CoA + fa4 => PPi + AMP + fa4coa in the cytosol. FACOAL150(anteiso) (EC 6.2.1.2, 6.2.1.3), encoded by KMAKEL_13825.
- ATP + CoA + fa3 => PPi + AMP + fa3coa in the cytosol. FACOAL150(ISO) (EC 6.2.1.2, 6.2.1.3), encoded by KMAKEL_13825.
- ATP + CoA + fa6 => PPi + AMP + fa6coa in the cytosol. FACOAL160(ISO) (EC 6.2.1.2, 6.2.1.3), encoded by KMAKEL_13825.
- ATP + CoA + fa12 => PPi + AMP + fa12coa in the cytosol. FACOAL170(anteiso) (EC 6.2.1.2, 6.2.1.3), encoded by KMAKEL_13825.
- ATP + CoA + fa11 => PPi + AMP + fa11coa in the cytosol. FACOAL170(ISO) (EC 6.2.1.2, 6.2.1.3), encoded by KMAKEL_13825.
- ATP + CoA + Myristic acid => PPi + H+ + AMP + Myristoyl-CoA in the cytosol. acyl-coenzyme A ligase (EC 6.2.1.2, 6.2.1.3), encoded by KMAKEL_13825.
- ATP [cytosol] + CoA [cytosol] + H+ [extracellular space] + Decanoate [extracellular space] => PPi [cytosol] + 2 H+ [cytosol] + AMP [cytosol] + Decanoyl-CoA [cytosol]. fatty-acid-CoA ligase (decanoate transport via vectoral Co-A coupling) (EC 6.2.1.2, 6.2.1.3), encoded by KMAKEL_13825.
- ATP [cytosol] + CoA [cytosol] + H+ [extracellular space] + ddca [extracellular space] => PPi [cytosol] + 2 H+ [cytosol] + AMP [cytosol] + Lauroyl-CoA [cytosol]. fatty-acid-CoA ligase (dodecanoate transport via vectoral Co-A coupling) (EC 6.2.1.2, 6.2.1.3), encoded by KMAKEL_13825.
- ATP [cytosol] + CoA [cytosol] + H+ [extracellular space] + Myristic acid [extracellular space] => PPi [cytosol] + 2 H+ [cytosol] + AMP [cytosol] + Myristoyl-CoA [cytosol]. fatty-acid-CoA ligase (tetradecanoate transport via vectoral Co-A coupling) (EC 6.2.1.2, 6.2.1.3), encoded by KMAKEL_13825.
- ATP [cytosol] + CoA [cytosol] + H+ [extracellular space] + tetradecenoate [extracellular space] => PPi [cytosol] + H+ [cytosol] + AMP [cytosol] + Tetradecenoyl-CoA [cytosol]. fatty-acid-CoA ligase (tetradecenoate transport via vectoral Co-A coupling) (EC 6.2.1.2, 6.2.1.3), encoded by KMAKEL_13825.
- ATP [cytosol] + CoA [cytosol] + H+ [extracellular space] + Palmitate [extracellular space] => PPi [cytosol] + 2 H+ [cytosol] + AMP [cytosol] + Palmitoyl-CoA [cytosol]. fatty-acid-CoA ligase (hexadecanoate transport via vectoral Co-A coupling) (EC 6.2.1.2, 6.2.1.3), encoded by KMAKEL_13825.
- ATP [cytosol] + CoA [cytosol] + H+ [extracellular space] + hexadecenoate [extracellular space] => PPi [cytosol] + H+ [cytosol] + AMP [cytosol] + Hexadecenoyl-CoA [cytosol]. fatty-acid-CoA ligase (hexadecenoate transport via vectoral Co-A coupling) (EC 6.2.1.2, 6.2.1.3), encoded by KMAKEL_13825.
- ATP [cytosol] + CoA [cytosol] + H+ [extracellular space] + ocdca [extracellular space] => PPi [cytosol] + 2 H+ [cytosol] + AMP [cytosol] + strcoa [cytosol]. fatty-acid-CoA ligase (octadecanoate transport via vectoral Co-A coupling) (EC 6.2.1.2, 6.2.1.3), encoded by KMAKEL_13825.
- ATP [cytosol] + CoA [cytosol] + H+ [extracellular space] + octadecenoate [extracellular space] => PPi [cytosol] + H+ [cytosol] + AMP [cytosol] + Octadecenoyl-CoA [cytosol]. fatty-acid-CoA ligase (octadecenoate transport via vectoral Co-A coupling) (EC 6.2.1.2, 6.2.1.3), encoded by KMAKEL_13825.
- ATP [cytosol] + CoA [cytosol] + H+ [extracellular space] + Hexanoate [extracellular space] => PPi [cytosol] + 2 H+ [cytosol] + AMP [cytosol] + Hexanoyl-CoA [cytosol]. fatty-acid-CoA ligase (hexanoate transport via vectoral Co-A coupling) (EC 6.2.1.2, 6.2.1.3), encoded by KMAKEL_13825.
- ATP [cytosol] + CoA [cytosol] + H+ [extracellular space] + octanoate [extracellular space] => PPi [cytosol] + 2 H+ [cytosol] + AMP [cytosol] + Octanoyl-CoA [cytosol]. fatty-acid-CoA ligase (octanoate transport via vectoral Co-A coupling) (EC 6.2.1.2, 6.2.1.3), encoded by KMAKEL_13825.
- ATP + CoA + octadecynoate => PPi + AMP + Octadecynoyl-CoA in the cytosol. fatty-acid--CoA ligase (octadecynoate) (EC 6.2.1.2, 6.2.1.3), encoded by KMAKEL_13825.
- ATP + CoA + ocdca => PPi + H+ + AMP + strcoa in the cytosol. acyl-coenzyme A ligase (EC 6.2.1.2, 6.2.1.3), encoded by KMAKEL_13825. MetaNetX MNXR99164.
- ATP + CoA + ddca => PPi + H+ + AMP + Lauroyl-CoA in the cytosol. acyl-coenzyme A ligase (EC 6.2.1.2, 6.2.1.3), encoded by KMAKEL_13825. MetaNetX MNXR120051.
- ATP + CoA + Decanoate => PPi + H+ + AMP + Decanoyl-CoA in the cytosol. fatty-acid--CoA ligase (decanoate), peroxisomal (EC 6.2.1.2, 6.2.1.3), encoded by KMAKEL_13825. MetaNetX MNXR118203.
- H2O + NAD + octanal <=> 2 H+ + NADH + octanoate in the cytosol. 1-octanal dehydrogenase (NAD+) (EC 1.2.1.3, 1.1.1.70), encoded by KMAKEL_18435. MetaNetX MNXR95760.
- ATP + CoA + octanoate => PPi + H+ + AMP + Octanoyl-CoA in the cytosol. octanoyl-CoA ligase (EC 6.2.1.2, 6.2.1.3), encoded by KMAKEL_13825. MetaNetX MNXR99205.
- H2O + NAD + 1-Octanal <=> 2 H+ + NADH + octanoate in the cytosol. fatty aldehyde dehydrogenase (EC 1.2.1.3, 1.1.1.70), encoded by KMAKEL_18435.
- ATP + CoA + Fatty acid (Iso-C16:1) <=> PPi + H+ + AMP + Iso-C16:1 CoA in the cytosol. fatty-acid--CoA ligase (Iso-C16:1) (EC 6.2.1.2, 6.2.1.3), encoded by KMAKEL_13825.
- ATP + CoA + Fatty acid (Anteiso-C17:1) <=> PPi + H+ + AMP + Anteiso-C17:1 CoA in the cytosol. fatty-acid--CoA ligase (anteiso-C17:1) (EC 6.2.1.2, 6.2.1.3), encoded by KMAKEL_13825.
- ATP + CoA + Fatty acid (Iso-C17:1) <=> PPi + H+ + AMP + Iso-C17:1 CoA in the cytosol. fatty-acid--CoA ligase (Iso-C17:1) (EC 6.2.1.2, 6.2.1.3), encoded by KMAKEL_13825.
- ATP + CoA + fa1 => PPi + AMP + Iso-C14:0 CoA in the cytosol. fatty-acid--CoA ligase (Iso-C14:0) (EC 6.2.1.2, 6.2.1.3), encoded by KMAKEL_13825.
- ATP + CoA + fa4 => PPi + AMP + Anteiso-C15:0 CoA in the cytosol. fatty-acid--CoA ligase (anteiso-C15:0) (EC 6.2.1.2, 6.2.1.3), encoded by KMAKEL_13825.
- ATP + CoA + fa3 => PPi + AMP + Iso-C15:0 CoA in the cytosol. fatty-acid--CoA ligase (Iso-C15:0) (EC 6.2.1.2, 6.2.1.3), encoded by KMAKEL_13825.
- ATP + CoA + fa6 => PPi + AMP + Iso-C16:0 CoA in the cytosol. fatty-acid--CoA ligase (Iso-C16:0) (EC 6.2.1.2, 6.2.1.3), encoded by KMAKEL_13825.
- ATP + CoA + fa11 => PPi + AMP + Iso-C17:0 CoA in the cytosol. fatty-acid--CoA ligase (Iso-C17:0) (EC 6.2.1.2, 6.2.1.3), encoded by KMAKEL_13825.
- ATP + CoA + Oleate => PPi + H+ + AMP + cis-octadec-9-enoyl-coa in the cytosol. acyl coa transferase (c18:1(c9)) (EC 6.2.1.2, 6.2.1.3), encoded by KMAKEL_13825. MetaNetX MNXR122919.
- H2O + NADP + Acetaldehyde => 2 H+ + NADPH + Acetate in the cytosol. aldehyde dehydrogenase, putative / antiquitin, putative (EC 1.2.1.3, 1.1.1.70), encoded by KMAKEL_18435.
- H2O + NAD + 3-Butyn-1-al <=> 2 H+ + NADH + 3-Butynoate in the cytosol. 3-Butyn-1-al:NAD+ oxidoreductase (EC 1.2.1.3, 1.1.1.70), encoded by KMAKEL_18435.